# Cardiolipin Biosynthesis CL(i-13:0/a-15:0/i-17:0/20:0) (SMP0417732)

Organism: Mus musculus
Category: Metabolite Pathway / Metabolic

## Summary
Cardiolipin (CL) is an important component of the inner mitochondrial membrane where it constitutes about 20% of the total lipid composition. It is essential for the optimal function of numerous enzymes that are involved in mitochondrial energy metabolism (Wikipedia). Cardiolipin biosynthesis occurs mainly in the mitochondria, but there also exists an alternative synthesis route for CDP-diacylglycerol that takes place in the endoplasmic reticulum. This second route may supplement this pathway. All membrane-localized enzymes are coloured dark green in the image. First, dihydroxyacetone phosphate (or glycerone phosphate) from glycolysis is used by the cytosolic enzyme glycerol-3-phosphate dehydrogenase [NAD(+)] to synthesize sn-glycerol 3-phosphate. Second, the mitochondrial outer membrane enzyme glycerol-3-phosphate acyltransferase esterifies an acyl-group to the sn-1 position of sn-glycerol 3-phosphate to form 1-acyl-sn-glycerol 3-phosphate (lysophosphatidic acid or LPA). Third, the enzyme 1-acyl-sn-glycerol-3-phosphate acyltransferase converts LPA into phosphatidic acid (PA or 1,2-diacyl-sn-glycerol 3-phosphate) by esterifying an acyl-group to the sn-2 position of the glycerol backbone. PA is then transferred to the inner mitochondrial membrane to continue cardiolipin synthesis. Fourth, magnesium-dependent phosphatidate cytidylyltransferase catalyzes the conversion of PA into CDP-diacylglycerol. Fifth, CDP-diacylglycerol--glycerol-3-phosphate 3-phosphatidyltransferase synthesizes phosphatidylglycerophosphate (PGP). Sixth, phosphatidylglycerophosphatase and protein-tyrosine phosphatase dephosphorylates PGP to form phosphatidylglycerol (PG). Last, cardiolipin synthase catalyzes the synthesis of cardiolipin by transferring a phosphatidyl group from a second CDP-diacylglycerol to PG. It requires a divalent metal cation cofactor.

## Proteins
Glycerol-3-phosphate dehydrogenase [NAD(+)], cytoplasmic (Gpd1, P13707); Glycerol-3-phosphate dehydrogenase [NAD(+)], cytoplasmic (Gpd1, Q5DTS5); 1-Acyl-sn-glycerol-3-phosphate acyltransferase epsilon (Agpat5, Q9D1E8); 1-acyl-sn-glycerol-3-phosphate acyltransferase epsilon (Agpat5, Q8CGN6); Phosphatidate cytidylyltransferase 2 (Cds2, Q99L43); Phosphatidate cytidylyltransferase 2 (Cds2, Q6NSU1); CDP-diacylglycerol--glycerol-3-phosphate 3-phosphatidyltransferase, mitochondrial (Pgs1, Q8BHF7); CDP-diacylglycerol--glycerol-3-phosphate 3-phosphatidyltransferase, mitochondrial (Pgs1, Q8R4R7); Phosphatidylglycerophosphatase and protein-tyrosine phosphatase 1 (Ptpmt1, Q66GT5); Phosphatidylglycerophosphatase and protein-tyrosine phosphatase 1 (Ptpmt1, Q9D622); Glycerol-3-phosphate acyltransferase; Cardiolipin synthase

## Genes in the diagram
Gpam, Crls1

## Metabolites
Anteisopentadecanoyl-CoA; CDP-DG(i-13:0/a-15:0); Coenzyme A; Cytidine monophosphate; Cytidine triphosphate; Dihydroxyacetone phosphate; Glycerol 3-phosphate; Hydrogen Ion; Isotridecanoyl-CoA; LysoPA(i-13:0/0:0); NAD; NADH; PA(i-13:0/a-15:0); PG(16:0/16:0); PGP(i-13:0/a-15:0); Phosphate; Pyrophosphate; Water

## Reactions among these elements
1. Dihydroxyacetone phosphate + NADH => Glycerol 3-phosphate + NAD; enzyme: Glycerol-3-phosphate dehydrogenase [NAD(+)], cytoplasmic (Gpd1)
2. Isotridecanoyl-CoA + Glycerol 3-phosphate => Coenzyme A + LysoPA(i-13:0/0:0); enzyme: Glycerol-3-phosphate acyltransferase
3. LysoPA(i-13:0/0:0) + Anteisopentadecanoyl-CoA => PA(i-13:0/a-15:0) + Coenzyme A; enzyme: 1-Acyl-sn-glycerol-3-phosphate acyltransferase epsilon
4. Cytidine triphosphate + PA(i-13:0/a-15:0) => Pyrophosphate + CDP-DG(i-13:0/a-15:0); enzyme: Phosphatidate cytidylyltransferase 2
5. CDP-DG(i-13:0/a-15:0) + Glycerol 3-phosphate => PGP(i-13:0/a-15:0) + Cytidine monophosphate; enzyme: CDP-diacylglycerol--glycerol-3-phosphate 3-phosphatidyltransferase, mitochondrial

## References
PMID 3027100, PMID 3755721, PMID 3015943, PMID 1721057, PMID 16682971, PMID 16141072